Murein Biosynthesis in an organism or community that the file does not name
Subsystem of YH_bin_36_pep (JianfengLiu1/Biohydrogen_GEMs_iMeta), a genome-scale metabolic model of an organism or community that the file does not name. It holds 15 reactions and 9 genes.
The model file names no subsystems; reactions are grouped by the subsystem or pathway that their identifiers have in BiGG, VMH, KEGG or MetaCyc, so a group may be only a fragment of its pathway.

- 2 Undecaprenyl-diphospho-N-acetylmuramoyl-(N-acetylglucosamine)-L-ala-D-glu-meso-2,6-diaminopimeloyl-D-ala-D-ala [cytosol] => 2 H+ [cytosol] + Two linked disacharide pentapeptide murein units (uncrosslinked, middle of chain) [periplasm] + 2 Undecaprenyl diphosphate [cytosol]. Murein polymerizing transglycosylase, encoded by YH_bin_36_GM001780 or YH_bin_36_GM002409 or (YH_bin_36_GM001780 and YH_bin_36_GM002404) or (YH_bin_36_GM000287 and YH_bin_36_GM001780 and YH_bin_36_GM002404).
- Two linked disacharide pentapeptide murein units (uncrosslinked, middle of chain) => D-Alanine + Two disacharide linked murein units, pentapeptide crosslinked tetrapeptide (A2pm->D-ala) (middle of chain) in the periplasm. Murein crosslinking transpeptidase 1A:(A2pm->D-ala) (periplasm), encoded by YH_bin_36_GM000803.
- H2O + Two disacharide linked murein units, pentapeptide crosslinked tetrapeptide (A2pm->D-ala) (middle of chain) => D-Alanine + Two disacharide linked murein units, tetrapeptide corsslinked tetrapeptide (A2pm->D-ala) (middle of chain) in the periplasm. Murein D,D-carboxypeptidase (murein5px4p) (periplasm) (EC 3.4.16.4), encoded by YH_bin_36_GM001782.
- H2O + Two disacharide linked murein units, pentapeptide crosslinked tetrapeptide (A2pm->D-ala) (middle of chain) => D-Alanyl-D-alanine + Two disacharide linked murein units, tripeptide crosslinked tetrapeptide (A2pm->D-ala) (middle of chain) in the periplasm. Murein L,D-carboxypeptidase (murein5px4p) (periplasm) (EC 3.4.17.13), encoded by YH_bin_36_GM000191 or YH_bin_36_GM001400 or YH_bin_36_GM001514.
- Two linked disacharide pentapeptide murein units (uncrosslinked, middle of chain) => D-Alanyl-D-alanine + Two disacharide linked murein units, pentapeptide corsslinked tripeptide (A2pm->A2pm) (middle of chain) in the periplasm. Murein crosslinking transpeptidase 1B:(A2pm->A2pm) (periplasm), encoded by YH_bin_36_GM000803 or YH_bin_36_GM001400 or YH_bin_36_GM001514.
- H2O + Two disacharide linked murein units, pentapeptide corsslinked tripeptide (A2pm->A2pm) (middle of chain) => D-Alanyl-D-alanine + Two disacharide linked murein units, tripeptide crosslinked tripeptide (A2pm->A2pm) (middle of chain) in the periplasm. Murein L,D-carboxypeptidase (murein5px3p) (periplasm) (EC 3.4.17.13), encoded by YH_bin_36_GM000191 or YH_bin_36_GM001400 or YH_bin_36_GM001514.
- H2O + Two linked disacharide pentapeptide murein units (uncrosslinked, middle of chain) => D-Alanine + Two linked disacharide pentapeptide and tetrapeptide murein units (uncrosslinked, middle of chain) in the periplasm. Murein D,D-carboxypeptidase (murein5p5p) (periplasm) (EC 3.4.16.4), encoded by YH_bin_36_GM001782.
- H2O + Two linked disacharide pentapeptide and tetrapeptide murein units (uncrosslinked, middle of chain) => D-Alanine + Two linked disacharide tetrapeptide murein units (uncrosslinked, middle of chain) in the periplasm. Murein D,D-carboxypeptidase (murein5p4p) (periplasm) (EC 3.4.16.4), encoded by YH_bin_36_GM001782.
- H2O + Two linked disacharide tetrapeptide murein units (uncrosslinked, middle of chain) => D-Alanine + Two linked disacharide tetrapeptide and tripeptide murein units (uncrosslinked, middle of chain) in the periplasm. Murein L,D-carboxypeptidase (murein4p4p) (periplasm) (EC 3.4.17.13), encoded by YH_bin_36_GM000191 or YH_bin_36_GM001400 or YH_bin_36_GM001514.
- H2O + Two linked disacharide tetrapeptide and tripeptide murein units (uncrosslinked, middle of chain) => D-Alanine + Two linked disacharide tripeptide murein units (uncrosslinked, middle of chain) in the periplasm. Murein L,D-carboxypeptidase (murein4p3p) (periplasm) (EC 3.4.17.13), encoded by YH_bin_36_GM000191 or YH_bin_36_GM001400 or YH_bin_36_GM001514.
- H2O + Two linked disacharide pentapeptide murein units (uncrosslinked, middle of chain) => D-Alanyl-D-alanine + Two linked disacharide pentapeptide and tripeptide murein units (uncrosslinked, middle of chain) in the periplasm. Murein L,D-carboxypeptidase (murein5p5p) (periplasm) (EC 3.4.17.13), encoded by YH_bin_36_GM000191 or YH_bin_36_GM001400 or YH_bin_36_GM001514.
- H2O + Two linked disacharide pentapeptide and tripeptide murein units (uncrosslinked, middle of chain) => D-Alanine + Two linked disacharide tetrapeptide and tripeptide murein units (uncrosslinked, middle of chain) in the periplasm. Murein D,D-carboxypeptidase (murein5p3p) (periplasm) (EC 3.4.16.4), encoded by YH_bin_36_GM001782.
- Two linked disacharide pentapeptide murein units (uncrosslinked, middle of chain) [periplasm] + Undecaprenyl-diphospho-N-acetylmuramoyl-(N-acetylglucosamine)-L-ala-D-glu-meso-2,6-diaminopimeloyl-D-ala-D-ala [cytosol] => H+ [cytosol] + Three linked disacharide pentapeptide murein units (uncrosslinked, middle of chain) [periplasm] + Undecaprenyl diphosphate [cytosol]. Murein polymerizing transglycosylase 2 (three linked units), encoded by YH_bin_36_GM000287 or YH_bin_36_GM001780 or (YH_bin_36_GM001780 and YH_bin_36_GM002404) or (YH_bin_36_GM000287 and YH_bin_36_GM001780 and YH_bin_36_GM002404).
- Three linked disacharide pentapeptide murein units (uncrosslinked, middle of chain) => 2 D-Alanine + Three disacharide linked murein units (pentapeptide crosslinked tetrapeptide (A2pm->D-ala) tetrapeptide corsslinked tetrapeptide (A2pm->D-ala)) (middle of chain) in the periplasm. Murein crosslinking transpeptidase 1A:(A2pm->D-ala) (periplasm), encoded by YH_bin_36_GM000803.
- H2O + Three disacharide linked murein units (pentapeptide crosslinked tetrapeptide (A2pm->D-ala) tetrapeptide corsslinked tetrapeptide (A2pm->D-ala)) (middle of chain) => D-Alanine + Three disacharide linked murein units (tetrapeptide crosslinked tetrapeptide (A2pm->D-ala) & tetrapeptide corsslinked tetrapeptide (A2pm->D-ala)) (middle of chain) in the periplasm. Murein D,D-carboxypeptidase (murein5px4px4p) (periplasm) (EC 3.4.16.4), encoded by YH_bin_36_GM001782.